One subsystem of Generated by homology with MetaCyc database (JunGeng/Microbiota-D3), a genome-scale metabolic model of Streptococcus sp. M143: 4 reactions and 4 genes.

1. aspartate kinase;aspartokinase, EC 2.7.2.4
   ATP + L-aspartate -> ADP + L-aspartyl-4-phosphate  (system)
   Genes: WP_000869650.1
   Rhea 23779; KEGG R00480

2. aspartate semialdehyde dehydrogenase;aspartate-beta-semialdehyde dehydrogenase;aspartate-semialdehyde dehydrogenase, EC 1.2.1.11
   L-aspartate 4-semialdehyde + NADP+ + phosphate <-> L-aspartyl-4-phosphate + NADPH + H+  (system)
   Genes: WP_000542484.1
   Rhea 24287; KEGG R02291

3. carboxyspermidine dehydrogenase, EC 1.5.1.43
   L-aspartate 4-semialdehyde + NADPH + H+ + putrescine -> carboxyspermidine + NADP+ + H2O  (system)
   Genes: WP_000088750.1
   Rhea 34114; KEGG R09079

4. carboxyspermidine decarboxylase
   carboxyspermidine + H+ -> CO2 + spermidine  (system)
   Genes: WP_000764354.1
   Evidence: PMID 20534592
   Rhea 34096; KEGG R09081

Genes: WP_000869650.1, WP_000542484.1, WP_000088750.1, WP_000764354.1

Subsystem: spermidine biosynthesis II